One subsystem of iJL208 with inactive CHTNDAe (jclachance/iJL208), a genome-scale metabolic model of an organism or community that the file does not name: 3 reactions and 3 genes.

1. acetate kinase, EC 2.7.2.1, 2.7.2.15
   Acetate + ATP <=> Acetyl phosphate + ADP  (cytosol)
   Genes: ackA

2. phosphotransacetylase, EC 2.3.1.8
   Acetyl-CoA + Phosphate <=> Acetyl phosphate + CoA  (cytosol)
   Genes: Mfl043

3. L-lactate dehydrogenase, EC 1.1.1.27
   L-Lactate + NAD+ <=> H+ + NADH + Pyruvate  (cytosol)
   Genes: ldh

Genes: ackA, ldh, Mfl043

Subsystem: Pyruvate Metabolism